One subsystem of AGORA 1.03 Faecalibacterium prausnitzii M21/2, a genome-scale metabolic model of Faecalibacterium prausnitzii M21/2: 4 reactions and 6 genes.

reaction | equation | compartment | EC | gene rule | PMID
Oxaloacetate Decarboxylase | H+ + Oxaloacetate → CO2 + pyruvate | cytosol | 1.1.1.38, 1.1.1.40, 4.1.1.3 | g.1374.peg.1982 or (g.1374.peg.2536 or g.1374.peg.114) | -
ATP:(R)-Glycerate 3-Phosphotransferase Ec:2.7.1.31 | ATP + D-glycerate → 3-Phospho-D-glycerate + ADP + H+ | cytosol | - | g.1374.peg.2012 or g.1374.peg.2774 | -
Isocitrate:NADP+ Oxidoreductase (Decarboxylating) Ec:1.1.1.42 | Isocitrate + NADP+ ⇌ oxalatosuccinate(3-) + H+ + NADPH | cytosol | 1.1.1.42 | g.1374.peg.1889 | -
Oxalosuccinate:NADP+ Oxidoreductase (Decarboxylating) Ec:1.1.1.42 | oxalatosuccinate(3-) + H+ → 2-Oxoglutarate + CO2 | cytosol | 1.1.1.42 | g.1374.peg.1889 | -

Subsystem: Unassigned